One subsystem of 119856.8 (emmamglass/PATHGENN), a genome-scale metabolic model of Francisella tularensis subsp. tularensis: 20 reactions and 28 genes.
The model file names no subsystems; reactions are grouped by the subsystem or pathway that their identifiers have in BiGG, VMH, KEGG or MetaCyc, so a group may be only a fragment of its pathway.
Gene identifiers with a prefix, such as hgn:E6W36_08880, appear to be sequence matches in KEGG and can belong to other species.

reaction | equation | compartment | EC | gene rule | PMID
2-Oxosuccinamate amidohydrolase | 2-Oxosuccinamate + H2O ⇌ NH3 + Oxaloacetate | cytosol | 3.5.1.-, 3.5.1.3 | hgn:E6W36_08880 or ftd:AS84_1126 or fcn:FN3523_1457 | -
2-oxoglutarate-glutamate aminotransferase | 2-Oxoglutarate + L-Aspartate ⇌ L-Glutamate + Oxaloacetate | cytosol | 2.6.1.1 | ftw:FTW_1295 or ftd:AS84_762 or ftd:AS84_1367 | -
GOGAT | NADP + 2 L-Glutamate ⇌ NADPH + 2-Oxoglutarate + L-Glutamine + H+ | cytosol | 1.4.1.13 | cex:CSE_04160 | -
2-Oxoglutaramate amidohydrolase | 2-Oxoglutaramate + H2O ⇌ 2-Oxoglutarate + NH3 | cytosol | 3.5.1.-, 3.5.1.111, 3.5.1.3 | hgn:E6W36_08880 or ftd:AS84_1126 or fcn:FN3523_1457 | -
Glutamate Dehydrogenase 2 | H2O + NADP + L-Glutamate ⇌ NADPH + NH3 + 2-Oxoglutarate + H+ | cytosol | 1.4.1.3, 1.4.1.4 | cex:CSE_04160 or ftn:FTN_1532 | -
ALT | 2-Oxoglutarate + L-Alanine ⇌ Pyruvate + L-Glutamate | cytosol | 2.6.1.2 | lhk:LHK_02491 | -
Glutamate-Ammonia Ligase | ATP + NH3 + L-Glutamate → ADP + Phosphate + L-Glutamine + H+ | cytosol | 6.3.1.2 | ftd:AS84_541 | -
GLUN | H2O + L-Glutamine → NH3 + L-Glutamate | cytosol | 3.5.1.2, 3.5.1.38, 6.3.5.4 | ftd:AS84_677 or haxi:HAALTHF_04080n or ftd:AS84_676 or ftn:FTN_0171 or pbk:Back11_63590 | -
Glucosamine--Fructose-6-Phosphate Aminotransferase (Isomerizing) | L-Glutamine + D-fructose-6-phosphate ⇌ L-Glutamate + D-Glucosamine phosphate | cytosol | 2.6.1.16 | ftd:AS84_1442 or ftd:AS84_201 | -
GLUDC | L-Glutamate + H+ → CO2 + GABA | cytosol | 4.1.1.15 | ftn:FTN_1701 | -
(S)-1-Pyrroline-5-Carboxylate:Nadp+ Oxidoreductase | 2 H2O + NADP + 1-Pyrroline-5-carboxylate ⇌ NADPH + L-Glutamate + H+ | cytosol | 1.5.1.12 | ftd:AS84_1382 | -
1-Pyrroline-5-Carboxylate Dehydrogenase | 2 H2O + NAD + 1-Pyrroline-5-carboxylate ⇌ NADH + L-Glutamate + H+ | cytosol | 1.5.1.12 | ftd:AS84_1382 | -
AS | H2O + ATP + L-Aspartate + L-Glutamine → L-Asparagine + PPi + AMP + L-Glutamate + 2 H+ | cytosol | 6.3.5.4 | ftd:AS84_1593 | -
ASNN | H2O + L-Asparagine → NH3 + L-Aspartate | cytosol | 3.5.1.1, 3.5.1.38 | ftn:FTN_0555 or ftn:FTN_0588 or ftd:AS84_1433 or ftd:AS84_1309 | -
L-ASPARTATE-OXIDASE-RXN | H2O + O2 + L-Aspartate → Oxaloacetate + NH3 + H2O2 | cytosol | 1.4.3.16, 1.4.3.2 | ftd:AS84_1848 | -
L-Aspartate 4-Carboxy-Lyase (L-Alanine-Forming) | L-Aspartate + H+ → CO2 + L-Alanine | cytosol | 4.1.1.12 | fty:CH70_1724 | -
L-Citrulline:L-aspartate ligase (AMP-forming) | Citrulline + ATP + L-Aspartate → PPi + AMP + 2 H+ + L-Argininosuccinate | cytosol | 6.3.4.5 | - | -
2-(Nomega-L-arginino)succinate arginine-lyase (fumarate-forming) | L-Argininosuccinate ⇌ L-Arginine + Fumarate | cytosol | 4.3.2.1 | kan:IMCC3317_07850 | -
Succinate-Semialdehyde Dehydrogenase (Nad(P)+) | 4-Oxobutanoate + H2O + NADP ⇌ NADPH + Succinate + 2 H+ | cytosol | 1.2.1.16, 1.2.1.79 | ftd:AS84_587 | -
Succinate-semialdehyde dehydrogenase | H2O + NAD + 4-Oxobutanoate ⇌ NADH + Succinate + 2 H+ | cytosol | 1.2.1.16, 1.2.1.24 | ftd:AS84_587 | -

Subsystem: Alanine, aspartate and glutamate metabolism